Mus musculus (SchroederLabWSU/ecMMU1868-TPS): Peptide metabolism (part 2 of 3)
Organism: Mus musculus
484 reactions.

163. Metabolism (Formation/Degradation) of AsntyrThr (reversible)
   L-Asparagine + 0.910841 prot_standard + L-Threonine + L-Tyrosine => Asparaginyl-Tyrosyl-Threonine + 2 Water  (cytoplasm)

164. Metabolism (Formation/Degradation) of AsntyrThr
   Asparaginyl-Tyrosyl-Threonine + 2 Water + 0.910841 prot_standard => L-Asparagine + L-Threonine + L-Tyrosine  (cytoplasm)

165. Metabolism (Formation/Degradation) of AspAsnGlu (reversible)
   L-Asparagine + L-Aspartate + L-Glutamate + 0.910841 prot_standard => Aspartyl-Asparaginyl-Glutamate + 2 Water  (cytoplasm)

166. Metabolism (Formation/Degradation) of AspAsnGlu
   Aspartyl-Asparaginyl-Glutamate + 2 Water + 0.910841 prot_standard => L-Asparagine + L-Aspartate + L-Glutamate  (cytoplasm)

167. Metabolism (Formation/Degradation) of AspValAsn (reversible)
   L-Asparagine + L-Aspartate + 0.910841 prot_standard + L-Valine => Aspartyl-Valyl-Asparagine + 2 Water  (cytoplasm)

168. Metabolism (Formation/Degradation) of AspValAsn
   Aspartyl-Valyl-Asparagine + 2 Water + 0.910841 prot_standard => L-Asparagine + L-Aspartate + L-Valine  (cytoplasm)

169. Metabolism (Formation/Degradation) of CysAsnMet (reversible)
   L-Asparagine + L-Cysteine + L-Methionine + 0.910841 prot_standard => Cystyl-Asparaginyl-Methionine + 2 Water  (cytoplasm)

170. Metabolism (Formation/Degradation) of CysAsnMet
   Cystyl-Asparaginyl-Methionine + 2 Water + 0.910841 prot_standard => L-Asparagine + L-Cysteine + L-Methionine  (cytoplasm)

171. Metabolism (Formation/Degradation) of CystyrAsn (reversible)
   L-Asparagine + L-Cysteine + 0.910841 prot_standard + L-Tyrosine => Cystyl-Tyrosyl-Asparagine + 2 Water  (cytoplasm)

172. Metabolism (Formation/Degradation) of CystyrAsn
   Cystyl-Tyrosyl-Asparagine + 2 Water + 0.910841 prot_standard => L-Asparagine + L-Cysteine + L-Tyrosine  (cytoplasm)

173. Metabolism (Formation/Degradation) of GlnAsnGln (reversible)
   L-Asparagine + 2 L-Glutamine + 0.910841 prot_standard => Glutaminyl-Asparaginyl-Glutamine + 2 Water  (cytoplasm)

174. Metabolism (Formation/Degradation) of GlnAsnGln
   Glutaminyl-Asparaginyl-Glutamine + 2 Water + 0.910841 prot_standard => L-Asparagine + 2 L-Glutamine  (cytoplasm)

175. Metabolism (Formation/Degradation) of GluAsnLeu (reversible)
   L-Asparagine + L-Glutamate + L-Leucine + 0.910841 prot_standard => Glutaminyl-Asparaginyl-Leucine + 2 Water  (cytoplasm)

176. Metabolism (Formation/Degradation) of GluAsnLeu
   Glutaminyl-Asparaginyl-Leucine + 2 Water + 0.910841 prot_standard => L-Asparagine + L-Glutamate + L-Leucine  (cytoplasm)

177. Metabolism (Formation/Degradation) of GlyHisAsn (reversible)
   L-Asparagine + Glycine + L-Histidine + 0.910841 prot_standard => Glycyl-Histidyl-Asparagine + 2 Water  (cytoplasm)

178. Metabolism (Formation/Degradation) of GlyHisAsn
   Glycyl-Histidyl-Asparagine + 2 Water + 0.910841 prot_standard => L-Asparagine + Glycine + L-Histidine  (cytoplasm)

179. Metabolism (Formation/Degradation) of IleAsnHis (reversible)
   L-Asparagine + L-Histidine + L-Isoleucine + 0.910841 prot_standard => 2 Water + Isoleucyl-Asparaginyl-Histidine  (cytoplasm)

180. Metabolism (Formation/Degradation) of IleAsnHis
   2 Water + Isoleucyl-Asparaginyl-Histidine + 0.910841 prot_standard => L-Asparagine + L-Histidine + L-Isoleucine  (cytoplasm)

181. Metabolism (Formation/Degradation) of LeuAsnAsp (reversible)
   L-Asparagine + L-Aspartate + L-Leucine + 0.910841 prot_standard => 2 Water + Leucyl-Asparaginyl-Aspartate  (cytoplasm)

182. Metabolism (Formation/Degradation) of LeuAsnAsp
   2 Water + Leucyl-Asparaginyl-Aspartate + 0.910841 prot_standard => L-Asparagine + L-Aspartate + L-Leucine  (cytoplasm)

183. Metabolism (Formation/Degradation) of MetAsntyr (reversible)
   L-Asparagine + L-Methionine + 0.910841 prot_standard + L-Tyrosine => 2 Water + Methionyl-Asparaginyl-Tyrosine  (cytoplasm)

184. Metabolism (Formation/Degradation) of MetAsntyr
   2 Water + Methionyl-Asparaginyl-Tyrosine + 0.910841 prot_standard => L-Asparagine + L-Methionine + L-Tyrosine  (cytoplasm)

185. Metabolism (Formation/Degradation) of PheAsnMet (reversible)
   L-Asparagine + L-Methionine + L-Phenylalanine + 0.910841 prot_standard => 2 Water + Phenylalanyl-Asparaginyl-Methionine  (cytoplasm)

186. Metabolism (Formation/Degradation) of PheAsnMet
   2 Water + Phenylalanyl-Asparaginyl-Methionine + 0.910841 prot_standard => L-Asparagine + L-Methionine + L-Phenylalanine  (cytoplasm)

187. Metabolism (Formation/Degradation) of PhePheAsn (reversible)
   L-Asparagine + 2 L-Phenylalanine + 0.910841 prot_standard => 2 Water + Phenylalanyl-Phenylalaninyl-Asparagine  (cytoplasm)

188. Metabolism (Formation/Degradation) of PhePheAsn
   2 Water + Phenylalanyl-Phenylalaninyl-Asparagine + 0.910841 prot_standard => L-Asparagine + 2 L-Phenylalanine  (cytoplasm)

189. Metabolism (Formation/Degradation) of ProAsnCys (reversible)
   L-Asparagine + L-Cysteine + L-Proline + 0.910841 prot_standard => 2 Water + Prolyl-Asparaginyl-Cysteine  (cytoplasm)

190. Metabolism (Formation/Degradation) of ProAsnCys
   2 Water + Prolyl-Asparaginyl-Cysteine + 0.910841 prot_standard => L-Asparagine + L-Cysteine + L-Proline  (cytoplasm)

191. Metabolism (Formation/Degradation) of ThrAsntyr (reversible)
   L-Asparagine + 0.910841 prot_standard + L-Threonine + L-Tyrosine => 2 Water + Threonyl-Asparaginyl-Tyrosine  (cytoplasm)

192. Metabolism (Formation/Degradation) of ThrAsntyr
   2 Water + 0.910841 prot_standard + Threonyl-Asparaginyl-Tyrosine => L-Asparagine + L-Threonine + L-Tyrosine  (cytoplasm)

193. Metabolism (Formation/Degradation) of ValHisAsn (reversible)
   L-Asparagine + L-Histidine + 0.910841 prot_standard + L-Valine => 2 Water + Valyl-Histidyl-Asparagine  (cytoplasm)

194. Metabolism (Formation/Degradation) of ValHisAsn
   2 Water + 0.910841 prot_standard + Valyl-Histidyl-Asparagine => L-Asparagine + L-Histidine + L-Valine  (cytoplasm)

195. Metabolism (Formation/Degradation) of AspHisCys (reversible)
   L-Aspartate + L-Cysteine + L-Histidine + 0.910841 prot_standard => Aspartyl-Histidyl-Cysteine + 2 Water  (cytoplasm)

196. Metabolism (Formation/Degradation) of AspHisCys
   Aspartyl-Histidyl-Cysteine + 2 Water + 0.910841 prot_standard => L-Aspartate + L-Cysteine + L-Histidine  (cytoplasm)

197. Metabolism (Formation/Degradation) of AspGluPro (reversible)
   L-Aspartate + L-Glutamate + L-Proline + 0.910841 prot_standard => Aspartyl-Glutamyl-Proline + 2 Water  (cytoplasm)

198. Metabolism (Formation/Degradation) of AspGluPro
   Aspartyl-Glutamyl-Proline + 2 Water + 0.910841 prot_standard => L-Aspartate + L-Glutamate + L-Proline  (cytoplasm)

199. Metabolism (Formation/Degradation) of AspGluTrp (reversible)
   L-Aspartate + L-Glutamate + 0.910841 prot_standard + L-Tryptophan => Aspartyl-Glutamyl-Tryptophan + 2 Water  (cytoplasm)

200. Metabolism (Formation/Degradation) of AspGluTrp
   Aspartyl-Glutamyl-Tryptophan + 2 Water + 0.910841 prot_standard => L-Aspartate + L-Glutamate + L-Tryptophan  (cytoplasm)

201. Metabolism (Formation/Degradation) of AspGlu (reversible)
   L-Aspartate + L-Glutamate + 0.910841 prot_standard => Aspartyl-Glutamate + Water  (cytoplasm)

202. Metabolism (Formation/Degradation) of AspGlu
   Aspartyl-Glutamate + Water + 0.910841 prot_standard => L-Aspartate + L-Glutamate  (cytoplasm)

203. Metabolism (Formation/Degradation) of AspHisPro (reversible)
   L-Aspartate + L-Histidine + L-Proline + 0.910841 prot_standard => Aspartyl-Histidyl-Proline + 2 Water  (cytoplasm)

204. Metabolism (Formation/Degradation) of AspHisPro
   Aspartyl-Histidyl-Proline + 2 Water + 0.910841 prot_standard => L-Aspartate + L-Histidine + L-Proline  (cytoplasm)

205. Metabolism (Formation/Degradation) of AspLysGlu (reversible)
   L-Aspartate + L-Glutamate + L-Lysine + 0.910841 prot_standard => Aspartyl-Lysyl-Glutamate + 2 Water  (cytoplasm)

206. Metabolism (Formation/Degradation) of AspLysGlu
   Aspartyl-Lysyl-Glutamate + 2 Water + 0.910841 prot_standard => L-Aspartate + L-Glutamate + L-Lysine  (cytoplasm)

207. Metabolism (Formation/Degradation) of AspLysHis (reversible)
   L-Aspartate + L-Histidine + L-Lysine + 0.910841 prot_standard => Aspartyl-Lysyl-Histidine + 2 Water  (cytoplasm)

208. Metabolism (Formation/Degradation) of AspLysHis
   Aspartyl-Lysyl-Histidine + 2 Water + 0.910841 prot_standard => L-Aspartate + L-Histidine + L-Lysine  (cytoplasm)

209. Metabolism (Formation/Degradation) of AspMetAsp (reversible)
   2 L-Aspartate + L-Methionine + 0.910841 prot_standard => Aspartyl-Methionyl-Aspartate + 2 Water  (cytoplasm)

210. Metabolism (Formation/Degradation) of AspMetAsp
   Aspartyl-Methionyl-Aspartate + 2 Water + 0.910841 prot_standard => 2 L-Aspartate + L-Methionine  (cytoplasm)

211. Metabolism (Formation/Degradation) of AspProLys (reversible)
   L-Aspartate + L-Lysine + L-Proline + 0.910841 prot_standard => Aspartyl-Prolyl-Lysine + 2 Water  (cytoplasm)

212. Metabolism (Formation/Degradation) of AspProLys
   Aspartyl-Prolyl-Lysine + 2 Water + 0.910841 prot_standard => L-Aspartate + L-Lysine + L-Proline  (cytoplasm)

213. Metabolism (Formation/Degradation) of CysAspPhe (reversible)
   L-Aspartate + L-Cysteine + L-Phenylalanine + 0.910841 prot_standard => Cystyl-Aspartyl-Phenylalanine + 2 Water  (cytoplasm)

214. Metabolism (Formation/Degradation) of CysAspPhe
   Cystyl-Aspartyl-Phenylalanine + 2 Water + 0.910841 prot_standard => L-Aspartate + L-Cysteine + L-Phenylalanine  (cytoplasm)

215. Metabolism (Formation/Degradation) of HisAsp (reversible)
   L-Aspartate + L-Histidine + 0.910841 prot_standard => Water + Histidyl-Aspartate  (cytoplasm)

216. Metabolism (Formation/Degradation) of HisAsp
   Water + Histidyl-Aspartate + 0.910841 prot_standard => L-Aspartate + L-Histidine  (cytoplasm)

217. Metabolism (Formation/Degradation) of IleAsp (reversible)
   L-Aspartate + L-Isoleucine + 0.910841 prot_standard => Water + Isolecyl-Aspartate  (cytoplasm)

218. Metabolism (Formation/Degradation) of IleAsp
   Water + Isolecyl-Aspartate + 0.910841 prot_standard => L-Aspartate + L-Isoleucine  (cytoplasm)

219. Metabolism (Formation/Degradation) of LeuAspLys (reversible)
   L-Aspartate + L-Leucine + L-Lysine + 0.910841 prot_standard => 2 Water + Leucyl-Aspartyl-Lysine  (cytoplasm)

220. Metabolism (Formation/Degradation) of LeuAspLys
   2 Water + Leucyl-Aspartyl-Lysine + 0.910841 prot_standard => L-Aspartate + L-Leucine + L-Lysine  (cytoplasm)

221. Metabolism (Formation/Degradation) of PheAsp (reversible)
   L-Aspartate + L-Phenylalanine + 0.910841 prot_standard => Water + Phenylalanyl-Aspartate  (cytoplasm)

222. Metabolism (Formation/Degradation) of PheAsp
   Water + Phenylalanyl-Aspartate + 0.910841 prot_standard => L-Aspartate + L-Phenylalanine  (cytoplasm)

223. Metabolism (Formation/Degradation) of PheLeuAsp (reversible)
   L-Aspartate + L-Leucine + L-Phenylalanine + 0.910841 prot_standard => 2 Water + Phenylalanyl-Leucyl-Aspartate  (cytoplasm)

224. Metabolism (Formation/Degradation) of PheLeuAsp
   2 Water + Phenylalanyl-Leucyl-Aspartate + 0.910841 prot_standard => L-Aspartate + L-Leucine + L-Phenylalanine  (cytoplasm)

225. Metabolism (Formation/Degradation) of TrpAspAsp (reversible)
   2 L-Aspartate + 0.910841 prot_standard + L-Tryptophan => 2 Water + Tryptophanyl-Aspartyl-Aspartate  (cytoplasm)

226. Metabolism (Formation/Degradation) of TrpAspAsp
   2 Water + 0.910841 prot_standard + Tryptophanyl-Aspartyl-Aspartate => 2 L-Aspartate + L-Tryptophan  (cytoplasm)

227. Metabolism (Formation/Degradation) of TrpGlyAsp (reversible)
   L-Aspartate + Glycine + 0.910841 prot_standard + L-Tryptophan => 2 Water + Tryptophanyl-Glycyl-Aspartate  (cytoplasm)

228. Metabolism (Formation/Degradation) of TrpGlyAsp
   2 Water + 0.910841 prot_standard + Tryptophanyl-Glycyl-Aspartate => L-Aspartate + Glycine + L-Tryptophan  (cytoplasm)

229. Metabolism (Formation/Degradation) of TrpValAsp (reversible)
   L-Aspartate + 0.910841 prot_standard + L-Tryptophan + L-Valine => 2 Water + Tryptophanyl-Valyl-Aspartate  (cytoplasm)

230. Metabolism (Formation/Degradation) of TrpValAsp
   2 Water + 0.910841 prot_standard + Tryptophanyl-Valyl-Aspartate => L-Aspartate + L-Tryptophan + L-Valine  (cytoplasm)

231. Metabolism (Formation/Degradation) of CysGluTrp (reversible)
   L-Cysteine + L-Glutamate + 0.910841 prot_standard + L-Tryptophan => Cystyl-Glutamyl-Tryptophan + 2 Water  (cytoplasm)

232. Metabolism (Formation/Degradation) of CysGluTrp
   Cystyl-Glutamyl-Tryptophan + 2 Water + 0.910841 prot_standard => L-Cysteine + L-Glutamate + L-Tryptophan  (cytoplasm)

233. Metabolism (Formation/Degradation) of CysCys (reversible)
   2 L-Cysteine + 0.910841 prot_standard => Cystyl-Cysteine + Water  (cytoplasm)

234. Metabolism (Formation/Degradation) of CysCys
   Cystyl-Cysteine + Water + 0.910841 prot_standard => 2 L-Cysteine  (cytoplasm)

235. Metabolism (Formation/Degradation) of CysGlnMet (reversible)
   L-Cysteine + L-Glutamine + L-Methionine + 0.910841 prot_standard => Cystyl-Glutaminyl-Methionine + 2 Water  (cytoplasm)

236. Metabolism (Formation/Degradation) of CysGlnMet
   Cystyl-Glutaminyl-Methionine + 2 Water + 0.910841 prot_standard => L-Cysteine + L-Glutamine + L-Methionine  (cytoplasm)

237. Metabolism (Formation/Degradation) of CysGluHis (reversible)
   L-Cysteine + L-Glutamate + L-Histidine + 0.910841 prot_standard => Cystyl-Glutamyl-Histidine + 2 Water  (cytoplasm)

238. Metabolism (Formation/Degradation) of CysGluHis
   Cystyl-Glutamyl-Histidine + 2 Water + 0.910841 prot_standard => L-Cysteine + L-Glutamate + L-Histidine  (cytoplasm)

239. Metabolism (Formation/Degradation) of CysLeuThr (reversible)
   L-Cysteine + L-Leucine + 0.910841 prot_standard + L-Threonine => Cystyl-Leucyl-Threonine + 2 Water  (cytoplasm)

240. Metabolism (Formation/Degradation) of CysLeuThr
   Cystyl-Leucyl-Threonine + 2 Water + 0.910841 prot_standard => L-Cysteine + L-Leucine + L-Threonine  (cytoplasm)

241. Metabolism (Formation/Degradation) of GlyLysCys (reversible)
   L-Cysteine + Glycine + L-Lysine + 0.910841 prot_standard => Glycyl-Lysyl-Cysteine + 2 Water  (cytoplasm)

242. Metabolism (Formation/Degradation) of GlyLysCys
   Glycyl-Lysyl-Cysteine + 2 Water + 0.910841 prot_standard => L-Cysteine + Glycine + L-Lysine  (cytoplasm)

243. Metabolism (Formation/Degradation) of HisCysCys (reversible)
   2 L-Cysteine + L-Histidine + 0.910841 prot_standard => 2 Water + Histidyl-Cystyl-Cysteine  (cytoplasm)

244. Metabolism (Formation/Degradation) of HisCysCys
   2 Water + Histidyl-Cystyl-Cysteine + 0.910841 prot_standard => 2 L-Cysteine + L-Histidine  (cytoplasm)

245. Metabolism (Formation/Degradation) of LysCysHis (reversible)
   L-Cysteine + L-Histidine + L-Lysine + 0.910841 prot_standard => 2 Water + Lysyl-Cysteinyl-Histidine  (cytoplasm)

246. Metabolism (Formation/Degradation) of LysCysHis
   2 Water + Lysyl-Cysteinyl-Histidine + 0.910841 prot_standard => L-Cysteine + L-Histidine + L-Lysine  (cytoplasm)

247. Metabolism (Formation/Degradation) of ProCys (reversible)
   L-Cysteine + L-Proline + 0.910841 prot_standard => Water + Prolyl-Cysteine  (cytoplasm)

248. Metabolism (Formation/Degradation) of ProCys
   Water + Prolyl-Cysteine + 0.910841 prot_standard => L-Cysteine + L-Proline  (cytoplasm)

249. Metabolism (Formation/Degradation) of TyrCysGly (reversible)
   L-Cysteine + Glycine + 0.910841 prot_standard + L-Tyrosine => 2 Water + Tyrosyl-Cysteinyl-Glycine  (cytoplasm)

250. Metabolism (Formation/Degradation) of TyrCysGly
   2 Water + 0.910841 prot_standard + Tyrosyl-Cysteinyl-Glycine => L-Cysteine + Glycine + L-Tyrosine  (cytoplasm)

251. Metabolism (Formation/Degradation) of TyrCysThr (reversible)
   L-Cysteine + 0.910841 prot_standard + L-Threonine + L-Tyrosine => 2 Water + Tyrosyl-Cysteinyl-Threonine  (cytoplasm)

252. Metabolism (Formation/Degradation) of TyrCysThr
   2 Water + 0.910841 prot_standard + Tyrosyl-Cysteinyl-Threonine => L-Cysteine + L-Threonine + L-Tyrosine  (cytoplasm)

253. Metabolism (Formation/Degradation) of GluThrLys (reversible)
   L-Glutamate + L-Lysine + 0.910841 prot_standard + L-Threonine => Glutamyl-Threonyl-Lysine + 2 Water  (cytoplasm)

254. Metabolism (Formation/Degradation) of GluThrLys
   Glutamyl-Threonyl-Lysine + 2 Water + 0.910841 prot_standard => L-Glutamate + L-Lysine + L-Threonine  (cytoplasm)

255. Metabolism (Formation/Degradation) of GlnProGlu (reversible)
   L-Glutamine + L-Glutamate + L-Proline + 0.910841 prot_standard => Glutaminyl-Prolyl-Glutamate + 2 Water  (cytoplasm)

256. Metabolism (Formation/Degradation) of GlnProGlu
   Glutaminyl-Prolyl-Glutamate + 2 Water + 0.910841 prot_standard => L-Glutamine + L-Glutamate + L-Proline  (cytoplasm)

257. Metabolism (Formation/Degradation) of GlnHisHis (reversible)
   L-Glutamine + 2 L-Histidine + 0.910841 prot_standard => Glutaminyl-Histidyl-Histidine + 2 Water  (cytoplasm)

258. Metabolism (Formation/Degradation) of GlnHisHis
   Glutaminyl-Histidyl-Histidine + 2 Water + 0.910841 prot_standard => L-Glutamine + 2 L-Histidine  (cytoplasm)

259. Metabolism (Formation/Degradation) of GlnHisLys (reversible)
   L-Glutamine + L-Histidine + L-Lysine + 0.910841 prot_standard => Glutaminyl-Histidyl-Lysine + 2 Water  (cytoplasm)

260. Metabolism (Formation/Degradation) of GlnHisLys
   Glutaminyl-Histidyl-Lysine + 2 Water + 0.910841 prot_standard => L-Glutamine + L-Histidine + L-Lysine  (cytoplasm)

261. Metabolism (Formation/Degradation) of GlnLysLys (reversible)
   L-Glutamine + 2 L-Lysine + 0.910841 prot_standard => Glutaminyl-Lysyl-Lysine + 2 Water  (cytoplasm)

262. Metabolism (Formation/Degradation) of GlnLysLys
   Glutaminyl-Lysyl-Lysine + 2 Water + 0.910841 prot_standard => L-Glutamine + 2 L-Lysine  (cytoplasm)

263. Metabolism (Formation/Degradation) of GlnLysTrp (reversible)
   L-Glutamine + L-Lysine + 0.910841 prot_standard + L-Tryptophan => Glutaminyl-Lysyl-Tryptophan + 2 Water  (cytoplasm)

264. Metabolism (Formation/Degradation) of GlnLysTrp
   Glutaminyl-Lysyl-Tryptophan + 2 Water + 0.910841 prot_standard => L-Glutamine + L-Lysine + L-Tryptophan  (cytoplasm)

265. Metabolism (Formation/Degradation) of GlnTrpGlu (reversible)
   L-Glutamine + L-Glutamate + 0.910841 prot_standard + L-Tryptophan => Glutaminyl-Tryptophanyl-Glutamate + 2 Water  (cytoplasm)

266. Metabolism (Formation/Degradation) of GlnTrpGlu
   Glutaminyl-Tryptophanyl-Glutamate + 2 Water + 0.910841 prot_standard => L-Glutamine + L-Glutamate + L-Tryptophan  (cytoplasm)

267. Metabolism (Formation/Degradation) of GlntyrLeu (reversible)
   L-Glutamine + L-Leucine + 0.910841 prot_standard + L-Tyrosine => Glutaminyl-Tyrosyl-Leucine + 2 Water  (cytoplasm)

268. Metabolism (Formation/Degradation) of GlntyrLeu
   Glutaminyl-Tyrosyl-Leucine + 2 Water + 0.910841 prot_standard => L-Glutamine + L-Leucine + L-Tyrosine  (cytoplasm)

269. Metabolism (Formation/Degradation) of HisGluGln (reversible)
   L-Glutamine + L-Glutamate + L-Histidine + 0.910841 prot_standard => 2 Water + Histidyl-Glutamyl-Glutamine  (cytoplasm)

270. Metabolism (Formation/Degradation) of HisGluGln
   2 Water + Histidyl-Glutamyl-Glutamine + 0.910841 prot_standard => L-Glutamine + L-Glutamate + L-Histidine  (cytoplasm)

271. Metabolism (Formation/Degradation) of HisMetGln (reversible)
   L-Glutamine + L-Histidine + L-Methionine + 0.910841 prot_standard => 2 Water + Histidyl-Methionyl-Glutamine  (cytoplasm)

272. Metabolism (Formation/Degradation) of HisMetGln
   2 Water + Histidyl-Methionyl-Glutamine + 0.910841 prot_standard => L-Glutamine + L-Histidine + L-Methionine  (cytoplasm)

273. Metabolism (Formation/Degradation) of IleGlnGlu (reversible)
   L-Glutamine + L-Glutamate + L-Isoleucine + 0.910841 prot_standard => 2 Water + Isolecyl-Glutaminyl-Glutamate  (cytoplasm)

274. Metabolism (Formation/Degradation) of IleGlnGlu
   2 Water + Isolecyl-Glutaminyl-Glutamate + 0.910841 prot_standard => L-Glutamine + L-Glutamate + L-Isoleucine  (cytoplasm)

275. Metabolism (Formation/Degradation) of LysGlnPhe (reversible)
   L-Glutamine + L-Lysine + L-Phenylalanine + 0.910841 prot_standard => 2 Water + Lysyl-Glutaminyl-Phenylalanine  (cytoplasm)

276. Metabolism (Formation/Degradation) of LysGlnPhe
   2 Water + Lysyl-Glutaminyl-Phenylalanine + 0.910841 prot_standard => L-Glutamine + L-Lysine + L-Phenylalanine  (cytoplasm)

277. Metabolism (Formation/Degradation) of MetGlntyr (reversible)
   L-Glutamine + L-Methionine + 0.910841 prot_standard + L-Tyrosine => 2 Water + Methionyl-Glutaminyl-Tyrosine  (cytoplasm)

278. Metabolism (Formation/Degradation) of MetGlntyr
   2 Water + Methionyl-Glutaminyl-Tyrosine + 0.910841 prot_standard => L-Glutamine + L-Methionine + L-Tyrosine  (cytoplasm)

279. Metabolism (Formation/Degradation) of PheGlnPhe (reversible)
   L-Glutamine + 2 L-Phenylalanine + 0.910841 prot_standard => 2 Water + Phenylalanyl-Glutaminyl-Phenylalanine  (cytoplasm)

280. Metabolism (Formation/Degradation) of PheGlnPhe
   2 Water + Phenylalanyl-Glutaminyl-Phenylalanine + 0.910841 prot_standard => L-Glutamine + 2 L-Phenylalanine  (cytoplasm)

281. Metabolism (Formation/Degradation) of PhetyrGln (reversible)
   L-Glutamine + L-Phenylalanine + 0.910841 prot_standard + L-Tyrosine => 2 Water + Phenylalanyl-Tyrosinyl-Glutamine  (cytoplasm)

282. Metabolism (Formation/Degradation) of PhetyrGln
   2 Water + Phenylalanyl-Tyrosinyl-Glutamine + 0.910841 prot_standard => L-Glutamine + L-Phenylalanine + L-Tyrosine  (cytoplasm)

283. Metabolism (Formation/Degradation) of ProGlnPro (reversible)
   L-Glutamine + 2 L-Proline + 0.910841 prot_standard => 2 Water + Prolyl-Glutaminyl-Proline  (cytoplasm)

284. Metabolism (Formation/Degradation) of ProGlnPro
   2 Water + Prolyl-Glutaminyl-Proline + 0.910841 prot_standard => L-Glutamine + 2 L-Proline  (cytoplasm)

285. Metabolism (Formation/Degradation) of ProValGln (reversible)
   L-Glutamine + L-Proline + 0.910841 prot_standard + L-Valine => 2 Water + Prolyl-Valyl-Glutamine  (cytoplasm)

286. Metabolism (Formation/Degradation) of ProValGln
   2 Water + 0.910841 prot_standard + Prolyl-Valyl-Glutamine => L-Glutamine + L-Proline + L-Valine  (cytoplasm)

287. Metabolism (Formation/Degradation) of ThrGlnGlu (reversible)
   L-Glutamine + L-Glutamate + 0.910841 prot_standard + L-Threonine => 2 Water + Threonyl-Glutaminyl-Glutamate  (cytoplasm)

288. Metabolism (Formation/Degradation) of ThrGlnGlu
   2 Water + 0.910841 prot_standard + Threonyl-Glutaminyl-Glutamate => L-Glutamine + L-Glutamate + L-Threonine  (cytoplasm)

289. Metabolism (Formation/Degradation) of ThrGlntyr (reversible)
   L-Glutamine + 0.910841 prot_standard + L-Threonine + L-Tyrosine => 2 Water + Threonyl-Glutaminyl-Tyrosine  (cytoplasm)

290. Metabolism (Formation/Degradation) of ThrGlntyr
   2 Water + 0.910841 prot_standard + Threonyl-Glutaminyl-Tyrosine => L-Glutamine + L-Threonine + L-Tyrosine  (cytoplasm)

291. Metabolism (Formation/Degradation) of TrpGlnGln (reversible)
   2 L-Glutamine + 0.910841 prot_standard + L-Tryptophan => 2 Water + Tryptophanyl-Glutaminyl-Glutamine  (cytoplasm)

292. Metabolism (Formation/Degradation) of TrpGlnGln
   2 Water + 0.910841 prot_standard + Tryptophanyl-Glutaminyl-Glutamine => 2 L-Glutamine + L-Tryptophan  (cytoplasm)

293. Metabolism (Formation/Degradation) of TrptyrGln (reversible)
   L-Glutamine + 0.910841 prot_standard + L-Tryptophan + L-Tyrosine => 2 Water + Tryptophanyl-Tyrosyl-Glutamine  (cytoplasm)

294. Metabolism (Formation/Degradation) of TrptyrGln
   2 Water + 0.910841 prot_standard + Tryptophanyl-Tyrosyl-Glutamine => L-Glutamine + L-Tryptophan + L-Tyrosine  (cytoplasm)

295. Metabolism (Formation/Degradation) of HisTrpHis (reversible)
   2 L-Histidine + 0.910841 prot_standard + L-Tryptophan => 2 Water + Histidyl-Tryptophanyl-Histidine  (cytoplasm)

296. Metabolism (Formation/Degradation) of HisTrpHis
   2 Water + Histidyl-Tryptophanyl-Histidine + 0.910841 prot_standard => 2 L-Histidine + L-Tryptophan  (cytoplasm)

297. Metabolism (Formation/Degradation) of GluMetHis (reversible)
   L-Glutamate + L-Histidine + L-Methionine + 0.910841 prot_standard => Glutamyl-Methioninyl-Histidine + 2 Water  (cytoplasm)

298. Metabolism (Formation/Degradation) of GluMetHis
   Glutamyl-Methioninyl-Histidine + 2 Water + 0.910841 prot_standard => L-Glutamate + L-Histidine + L-Methionine  (cytoplasm)

299. Metabolism (Formation/Degradation) of GluGlu (reversible)
   2 L-Glutamate + 0.910841 prot_standard => Glutamyl-Glutamate + Water  (cytoplasm)

300. Metabolism (Formation/Degradation) of GluGlu
   Glutamyl-Glutamate + Water + 0.910841 prot_standard => 2 L-Glutamate  (cytoplasm)

301. Metabolism (Formation/Degradation) of GluIleLys (reversible)
   L-Glutamate + L-Isoleucine + L-Lysine + 0.910841 prot_standard => Glutamyl-Isoleucyl-Lysine + 2 Water  (cytoplasm)

302. Metabolism (Formation/Degradation) of GluIleLys
   Glutamyl-Isoleucyl-Lysine + 2 Water + 0.910841 prot_standard => L-Glutamate + L-Isoleucine + L-Lysine  (cytoplasm)

303. Metabolism (Formation/Degradation) of GluLeu (reversible)
   L-Glutamate + L-Leucine + 0.910841 prot_standard => Glutamyl-Leucine + Water  (cytoplasm)

304. Metabolism (Formation/Degradation) of GluLeu
   Glutamyl-Leucine + Water + 0.910841 prot_standard => L-Glutamate + L-Leucine  (cytoplasm)

305. Metabolism (Formation/Degradation) of GluMet (reversible)
   L-Glutamate + L-Methionine + 0.910841 prot_standard => Glutamyl-Methionine + Water  (cytoplasm)

306. Metabolism (Formation/Degradation) of GluMet
   Glutamyl-Methionine + Water + 0.910841 prot_standard => L-Glutamate + L-Methionine  (cytoplasm)

307. Metabolism (Formation/Degradation) of GluThr (reversible)
   L-Glutamate + 0.910841 prot_standard + L-Threonine => Glutamyl-Threonine + Water  (cytoplasm)

308. Metabolism (Formation/Degradation) of GluThr
   Glutamyl-Threonine + Water + 0.910841 prot_standard => L-Glutamate + L-Threonine  (cytoplasm)

309. Metabolism (Formation/Degradation) of HisGlu (reversible)
   L-Glutamate + L-Histidine + 0.910841 prot_standard => Water + Histidyl-Glutamate  (cytoplasm)

310. Metabolism (Formation/Degradation) of HisGlu
   Water + Histidyl-Glutamate + 0.910841 prot_standard => L-Glutamate + L-Histidine  (cytoplasm)

311. Metabolism (Formation/Degradation) of HisLysGlu (reversible)
   L-Glutamate + L-Histidine + L-Lysine + 0.910841 prot_standard => 2 Water + Histidyl-Lysyl-Glutamate  (cytoplasm)

312. Metabolism (Formation/Degradation) of HisLysGlu
   2 Water + Histidyl-Lysyl-Glutamate + 0.910841 prot_standard => L-Glutamate + L-Histidine + L-Lysine  (cytoplasm)

313. Metabolism (Formation/Degradation) of LysGluGlu (reversible)
   2 L-Glutamate + L-Lysine + 0.910841 prot_standard => 2 Water + Lysyl-Glutamyl-Glutamate  (cytoplasm)

314. Metabolism (Formation/Degradation) of LysGluGlu
   2 Water + Lysyl-Glutamyl-Glutamate + 0.910841 prot_standard => 2 L-Glutamate + L-Lysine  (cytoplasm)

315. Metabolism (Formation/Degradation) of ProGluLys (reversible)
   L-Glutamate + L-Lysine + L-Proline + 0.910841 prot_standard => 2 Water + Prolyl-Glutamatsyl-Lysine  (cytoplasm)

316. Metabolism (Formation/Degradation) of ProGluLys
   2 Water + Prolyl-Glutamatsyl-Lysine + 0.910841 prot_standard => L-Glutamate + L-Lysine + L-Proline  (cytoplasm)

317. Metabolism (Formation/Degradation) of SerGlyGlu (reversible)
   L-Glutamate + Glycine + 0.910841 prot_standard + L-Serine => 2 Water + Seryl-Glycyl-Glutamate  (cytoplasm)

318. Metabolism (Formation/Degradation) of SerGlyGlu
   2 Water + 0.910841 prot_standard + Seryl-Glycyl-Glutamate => L-Glutamate + Glycine + L-Serine  (cytoplasm)

319. Metabolism (Formation/Degradation) of TrpGluGly (reversible)
   L-Glutamate + Glycine + 0.910841 prot_standard + L-Tryptophan => 2 Water + Tryptophanyl-Glutamyl-Glycine  (cytoplasm)

320. Metabolism (Formation/Degradation) of TrpGluGly
   2 Water + 0.910841 prot_standard + Tryptophanyl-Glutamyl-Glycine => L-Glutamate + Glycine + L-Tryptophan  (cytoplasm)

321. Metabolism (Formation/Degradation) of TrpGluLeu (reversible)
   L-Glutamate + L-Leucine + 0.910841 prot_standard + L-Tryptophan => 2 Water + Tryptophanyl-Glutamyl-Leucine  (cytoplasm)

322. Metabolism (Formation/Degradation) of TrpGluLeu
   2 Water + 0.910841 prot_standard + Tryptophanyl-Glutamyl-Leucine => L-Glutamate + L-Leucine + L-Tryptophan  (cytoplasm)

323. Metabolism (Formation/Degradation) of TrpGluPro (reversible)
   L-Glutamate + L-Proline + 0.910841 prot_standard + L-Tryptophan => 2 Water + Tryptophanyl-Glutamyl-Proline  (cytoplasm)